One subsystem of PlantCoreMetabolism v1.3.0 (cropsinsilico/ODE_FBA_Photosynthesis2021), a genome-scale metabolic model of an organism or community that the file does not name: 3 reactions and 16 genes.

1. CHORISMATEMUT-RXN:Chorismate mutase, EC 5.4.99.5
   Chorismate → Prephenate  (plastid)
   Genes: Glyma.01G054500 or Glyma.06G061700 or Glyma.02G113000 or Glyma.08G241000 or Glyma.02G113100

2. PREPHENATE-TRANSAMINE-RXN:glutamate-prephenate aminotransferase, EC 2.6.1.79
   L-Glutamate + Prephenate → CPD-659 + 2-KETOGLUTARATE  (plastid)
   Genes: Glyma.11G238300 or Glyma.11G238200

3. CARBOXYCYCLOHEXADIENYL-DEHYDRATASE-RXN:Carboxycyclohexadienyl dehydratase, EC 4.2.1.91
   H+ + CPD-659 → H2O + L-Phenylalanine + CARBON-DIOXIDE  (plastid)
   Genes: Glyma.U021400 or Glyma.11G189100 or Glyma.13G319000 or Glyma.12G181800 or Glyma.12G072500 or Glyma.09G004200 or Glyma.12G193000 or Glyma.12G085500 or Glyma.17G012600

Genes: Glyma.11G238300, Glyma.11G238200, Glyma.01G054500, Glyma.06G061700, Glyma.02G113000, Glyma.08G241000, Glyma.02G113100, Glyma.U021400, Glyma.11G189100, Glyma.13G319000, Glyma.12G181800, Glyma.12G072500, Glyma.09G004200, Glyma.12G193000, Glyma.12G085500, Glyma.17G012600

Subsystem: phenylalaninebiosynthesisII